Taurine and hypotaurine metabolism - Porphyromonas gingivalis W83
KEGG pathway pgi00430
Organism: Porphyromonas gingivalis W83 (Prokaryotes > Bacteria > Bacteroidota > Porphyromonas)
Projected from a reference pathway through KEGG orthologs, so not all of it need apply to this organism.
Class: Metabolism > Metabolism of other amino acids

[Phosphate acetyltransferase-acetate kinase pathway, acetyl-CoA => acetate (module M00579, complete in this genome)]
1) Acetyl-CoA <=> Acetyl phosphate. Acetyl-CoA + Orthophosphate <=> CoA + Acetyl phosphate (R00230, EC 2.3.1.8). Catalysed by phosphate acetyltransferase: pta (PG_1082).
2) Acetyl phosphate <=> Acetate. ATP + Acetate <=> ADP + Acetyl phosphate (R00315, EC 2.7.2.1). Catalysed by acetate kinase: ackA (PG_1081).

[Modules complete in this genome]
- Phosphate acetyltransferase-acetate kinase pathway, acetyl-CoA => acetate (M00579)
